A KEGG organism pathway
Organism: Mycobacterium tuberculosis variant bovis BCG Korea 1168P (Prokaryotes > Bacteria > Actinomycetota > Mycobacterium)
The steps and any description are KEGG's general ones. This genome's genes are matched to them by orthology.
Only part of this genome's gene assignments is listed here.

## Reaction sequence 1 (genes listed for only part of it)
1) Sulfur-carrier protein => Adenylyl-[sulfur-carrier protein]. Reaction R07459.
2) Adenylyl-[sulfur-carrier protein] => Thiocarboxy-[sulfur-carrier protein]. Reaction R07461.
3) New starting compound: Glycine => Iminoglycine. Glycine + Oxygen <=> Iminoglycine + Hydrogen peroxide (R07463, EC 1.4.3.19). Catalysed by glycine oxidase: K60_004380.
4) 1-Deoxy-D-xylulose 5-phosphate + Iminoglycine + Thiocarboxy-[sulfur-carrier protein] => 2-[(2R,5Z)-2-Carboxy-4-methylthiazol-5(2H)-ylidene]ethyl phosphate. 1-Deoxy-D-xylulose 5-phosphate + Iminoglycine + Thiocarboxy-[sulfur-carrier protein] <=> 2-[(2R,5Z)-2-Carboxy-4-methylthiazol-5(2H)-ylidene]ethyl phosphate + Sulfur-carrier protein + 2 H2O (R10247, EC 2.8.1.10). Catalysed by thiazole synthase: K60_004400.
5) 2-[(2R,5Z)-2-Carboxy-4-methylthiazol-5(2H)-ylidene]ethyl phosphate => 2-(2-Carboxy-4-methylthiazol-5-yl)ethyl phosphate. Reaction R09977.
6) New starting compound: Aminoimidazole ribotide => 4-Amino-2-methyl-5-(phosphooxymethyl)pyrimidine. Aminoimidazole ribotide + S-Adenosyl-L-methionine <=> 4-Amino-2-methyl-5-(phosphooxymethyl)pyrimidine + 5'-Deoxyadenosine + L-Methionine + Formate + CO (R03472, EC 4.1.99.17). Catalysed by phosphomethylpyrimidine synthase: K60_004470.
7) 4-Amino-2-methyl-5-(phosphooxymethyl)pyrimidine => 4-Amino-5-hydroxymethyl-2-methylpyrimidine diphosphate. ATP + 4-Amino-2-methyl-5-(phosphooxymethyl)pyrimidine <=> ADP + 4-Amino-5-hydroxymethyl-2-methylpyrimidine diphosphate (R04509, EC 2.7.4.7). Catalysed by hydroxymethylpyrimidine/phosphomethylpyrimidine kinase: K60_004460.
8) 4-Amino-5-hydroxymethyl-2-methylpyrimidine diphosphate + 2-(2-Carboxy-4-methylthiazol-5-yl)ethyl phosphate => Thiamin monophosphate. 4-Amino-5-hydroxymethyl-2-methylpyrimidine diphosphate + 2-(2-Carboxy-4-methylthiazol-5-yl)ethyl phosphate <=> Thiamin monophosphate + Diphosphate + CO2 (R10712, EC 2.5.1.3). Catalysed by thiamine-phosphate pyrophosphorylase: K60_004370.
9) Thiamin monophosphate => Thiamin diphosphate. ATP + Thiamin monophosphate <=> ADP + Thiamin diphosphate (R00617, EC 2.7.4.16). Catalysed by thiamine-monophosphate kinase: K60_030870.

## Reaction sequence 2 (genes listed for only part of it)
1) 5-(2-Hydroxyethyl)-4-methylthiazole => 4-Methyl-5-(2-phosphooxyethyl)thiazole. Reaction R04448.
2) New starting compound: 4-Amino-5-hydroxymethyl-2-methylpyrimidine => 4-Amino-2-methyl-5-(phosphooxymethyl)pyrimidine. ATP + 4-Amino-5-hydroxymethyl-2-methylpyrimidine <=> ADP + 4-Amino-2-methyl-5-(phosphooxymethyl)pyrimidine (R03471, EC 2.7.1.49). Catalysed by hydroxymethylpyrimidine/phosphomethylpyrimidine kinase: K60_004460.
3) 4-Amino-2-methyl-5-(phosphooxymethyl)pyrimidine => 4-Amino-5-hydroxymethyl-2-methylpyrimidine diphosphate. Reaction R04509 (K60_004460), as in step 7 of reaction sequence 1.
4) 4-Amino-5-hydroxymethyl-2-methylpyrimidine diphosphate + 4-Methyl-5-(2-phosphooxyethyl)thiazole => Thiamin monophosphate. 4-Amino-5-hydroxymethyl-2-methylpyrimidine diphosphate + 4-Methyl-5-(2-phosphooxyethyl)thiazole <=> Diphosphate + Thiamin monophosphate (R03223, EC 2.5.1.3). Catalysed by thiamine-phosphate pyrophosphorylase: K60_004370.

## Further reactions
* Thiamin monophosphate => Thiamine. Thiamin monophosphate + H2O <=> Thiamine + Orthophosphate (R02135, EC 3.1.3.100). Catalysed by ribosome biogenesis GTPase / thiamine phosphate phosphatase: K60_033580, K60_040900, K60_041240.
* Thiamin diphosphate => Thiamin monophosphate. Thiamin diphosphate + H2O <=> Thiamin monophosphate + Orthophosphate (R00615, EC 3.6.1.-). Catalysed by ribosome biogenesis GTPase / thiamine phosphate phosphatase: K60_033580, K60_040900, K60_041240.
* Thiamin diphosphate => Thiamin triphosphate. Thiamin diphosphate + ADP <=> Thiamin triphosphate + AMP (R11319, EC 2.7.4.3). Catalysed by adenylate kinase: K60_007810.
* D-Glyceraldehyde 3-phosphate + Pyruvate => 1-Deoxy-D-xylulose 5-phosphate. Pyruvate + D-Glyceraldehyde 3-phosphate <=> 1-Deoxy-D-xylulose 5-phosphate + CO2 (R05636, EC 2.2.1.7). Catalysed by 1-deoxy-D-xylulose-5-phosphate synthase: K60_027740, K60_035180.
* [Enzyme]-cysteine + L-Cysteine => [Enzyme]-S-sulfanylcysteine. [Enzyme]-cysteine + L-Cysteine <=> [Enzyme]-S-sulfanylcysteine + L-Alanine (R07460, EC 2.8.1.7). Catalysed by cysteine desulfurase: K60_031370.

The pathway described above: Thiamine metabolism - Mycobacterium tuberculosis variant bovis BCG Korea 1168P
KEGG pathway mbk00730
Class: Metabolism > Metabolism of cofactors and vitamins
